One subsystem of Path2Models BMID000000140789, a genome-scale metabolic model of Cyanothece sp. (strain ATCC 51142): 1 reaction and 2 genes.
The model assigns no subsystems; reactions are grouped by the KEGG pathway of their KEGG reaction, so a group may be only a fragment of its pathway. Arrows are two-way because the pipeline did not curate directions.

- 2,4-Diamino-6-nitrotoluene ⇌ 2,4-Diamino-6-hydroxylaminotoluene in the intracellular. R08034 (EC 1.12.7.2, 1.12.99.6, 1.2.7.1, 1.2.7.4, 1.2.99.2, 2.1.1.245), encoded by cce_1063 or cce_1064. KEGG R08034.

Subsystem: Nitrotoluene degradation